De Novo Triacylglycerol Biosynthesis TG(i-21:0/a-15:0/a-25:0) (SMP0041131, PW042035)

Organism: Homo sapiens
Category: Metabolic

Description
A triglyceride (TG, triacylglycerol, TAG, or triacylglyceride) is an ester derived from glycerol and three fatty acids. Triglycerides are the main constituents of body fat in humans and other animals, as well as vegetable fat. They are also present in the blood to enable the bidirectional transference of adipose fat and blood glucose from the liver, and are a major component of human skin oils. (Wikipedia) De novo biosynthesis of triglycerides is also known as the phosphatidic acid pathway, and it is mainly associated with the liver and adipose tissue. All membrane-localized enzymes are coloured dark green in the image. First, dihydroxyacetone phosphate (or glycerone phosphate) from glycolysis is used by the cytosolic enzyme glycerol-3-phosphate dehydrogenase [NAD(+)] to synthesize sn-glycerol 3-phosphate. Second, the mitochondrial outer membrane enzyme glycerol-3-phosphate acyltransferase esterifies an acyl-group to the sn-1 position of sn-glycerol 3-phosphate to form 1-acyl-sn-glycerol 3-phosphate (lysophosphatidic acid or LPA). The next three steps are localized to the endoplasmic reticulum membrane. The enzyme 1-acyl-sn-glycerol-3-phosphate acyltransferase converts LPA into phosphatidic acid (1,2-diacyl-sn-glycerol 3-phosphate) by esterifying an acyl-group to the sn-2 position of the glycerol backbone. Next, magnesium-dependent phosphatidate phosphatase catalyzes the conversion of phosphatidic acid into diacylglycerol. Last, the enzyme diacylglycerol O-acyltransferase synthesizes triacylglycerol from diacylglycerol and a fatty acyl-CoA.

Proteins
Glycerol-3-phosphate acyltransferase 1, mitochondrial (GPAM, Q9HCL2); Glycerol-3-phosphate dehydrogenase [NAD(+)], cytoplasmic (GPD1, P21695); 1-acyl-sn-glycerol-3-phosphate acyltransferase alpha (AGPAT1, Q99943); Diacylglycerol O-acyltransferase 1 (DGAT1, O75907); Phosphatidate phosphatase LPIN1 (LPIN1, Q14693)

Metabolites
Anteisopentacosanoyl-CoA; Anteisopentadecanoyl-CoA; Coenzyme A; DG(i-21:0/a-15:0/0:0); Dihydroxyacetone phosphate; Glycerol 3-phosphate; Hydrogen Ion; Isoheneicosanoyl-CoA; LPA(i-21:0/0:0); NAD; NADH; PA(i-21:0/a-15:0); Phosphate; TG(i-21:0/a-15:0/a-25:0); Water

Reactions
1. NADH + Dihydroxyacetone phosphate + Hydrogen Ion => NAD + Glycerol 3-phosphate; catalyst: Glycerol-3-phosphate dehydrogenase [NAD(+)], cytoplasmic (GPD1)
2. Isoheneicosanoyl-CoA + Glycerol 3-phosphate => Coenzyme A + LPA(i-21:0/0:0); catalyst: Glycerol-3-phosphate acyltransferase 1, mitochondrial (GPAM)
3. Anteisopentadecanoyl-CoA + LPA(i-21:0/0:0) => Coenzyme A + PA(i-21:0/a-15:0); catalyst: 1-acyl-sn-glycerol-3-phosphate acyltransferase alpha (AGPAT1)
4. Water + PA(i-21:0/a-15:0) => DG(i-21:0/a-15:0/0:0) + Phosphate; catalyst: Phosphatidate phosphatase LPIN1 (LPIN1)
5. DG(i-21:0/a-15:0/0:0) + Anteisopentacosanoyl-CoA => Coenzyme A + TG(i-21:0/a-15:0/a-25:0); catalyst: Diacylglycerol O-acyltransferase 1 (DGAT1)

Linked pathways
Glycolysis via Dihydroxyacetone phosphate

References
PMID 18238778, PMID 21873652, PMID 16214399, PMID 8944226, PMID 24549054, PMID 7772607, PMID 14702039, PMID 17974005